Amino Acid Metabolism in an organism or community that the file does not name
Subsystem of YT_bin_37_pep (JianfengLiu1/Biohydrogen_GEMs_iMeta), a genome-scale metabolic model of an organism or community that the file does not name. It holds 17 reactions and 2 genes.
The model file names no subsystems; reactions are grouped by the subsystem or pathway that their identifiers have in BiGG, VMH, KEGG or MetaCyc, so a group may be only a fragment of its pathway.

reaction | equation | compartment | EC | gene rule | PMID
AMPEP1: Aminopeptidase | Gly asn L + H2O <=> L-Asparagine + Glycine | cytosol | - | - | -
AMPEP10: Aminopeptidase | Gly asp L + H2O <=> L-Aspartate + Glycine | cytosol | - | - | -
AMPEP13: Aminopeptidase | Ala L asp L + H2O <=> L-Alanine + L-Aspartate | cytosol | - | - | -
AMPEP14: Aminopeptidase | H2O + H+ + Met L ala L C8H16N2O3S <=> L-Alanine + L-Methionine | cytosol | - | - | -
AMPEP5: Aminopeptidase | Ala L glu L + H2O <=> L-Alanine + L-Glutamate | cytosol | - | - | -
AMPEP8: Aminopeptidase | Gly glu L + H2O <=> L-Glutamate + Glycine | cytosol | - | - | -
ORNTAC: Ornithine transacetylase | N2-Acetyl-L-ornithine + L-Glutamate <=> N-Acetyl-L-glutamate + Ornithine | cytosol | 2.3.1.35 | - | -
ACGK_1: Acetylglutamate kinase | N-Acetyl-L-glutamate + ATP + H+ => N-Acetyl-L-glutamyl 5-phosphate + ADP | cytosol | - | - | -
OCBT_2: Ornithine carbamoyltransferase | Carbamoyl phosphate + Ornithine <=> L-Citrulline + H+ + Phosphate | cytosol | - | YT_bin_37_GM000113 | -
ARGSS2: Argininosuccinate synthase, reversible | L-Aspartate + ATP + L-Citrulline => AMP + N(omega)-(L-Arginino)succinate + Diphosphate | cytosol | - | - | -
AMPEP11: Aminopeptidase | Gly pro L C7H12N2O3 + H2O => Glycine + H+ + L-Proline | cytosol | - | - | -
CHORS_1: Chorismate synthase | 5-O-(1-Carboxyvinyl)-3-phosphoshikimate => Chorismate + Phosphate | cytosol | - | - | -
LDAPAT: LL-diaminopimelate aminotransferase | LL-2,6-Diaminoheptanedioate + 2-Oxoglutarate => L-Glutamate + H2O + H+ + 2,3,4,5-Tetrahydrodipicolinate | cytosol | 2.6.1.83 | YT_bin_37_GM001232 | -
MHPGLUT2: 5-methyltetrahydropteroyltriglutamate methyltransferase | S-Adenosyl-L-homocysteine + H+ + 5 Methyltetrahydropteroyltri L glutamate C25H36N8O12 <=> S-Adenosyl-L-methionine + Tetrahydropteroyltri L glutamate C24H34N8O12 | cytosol | - | - | -
PTHRP: Phospho-threonine phosphatase | H2O + L-Threonine O-3-phosphate <=> Phosphate + L-Threonine | cytosol | - | - | -
STPT1: Phosphoserine:homoserine phosphotransferase | L-Homoserine + O-Phospho-L-serine => O-Phospho-L-homoserine + L-Serine | cytosol | - | - | -
PRATPP_1: Phosphoribosyl-ATP pyrophosphatase | H2O + 1-(5-Phosphoribosyl)-ATP => Diphosphate + 1-(5-Phosphoribosyl)-AMP | cytosol | - | - | -